90241.3 (emmamglass/ProbioticsAndWomensHealth): Sulfur metabolism
Organism: Lwoffella lincolnii
3 reactions and 3 genes.
The model file names no subsystems; reactions are grouped by the subsystem or pathway that their identifiers have in BiGG, VMH, KEGG or MetaCyc, so a group may be only a fragment of its pathway.
Gene identifiers with a prefix, such as pam:PANA_1376, appear to be sequence matches in KEGG and can belong to other species.

1. alkanesulfonate, reduced-FMN:oxygen oxidoreductase, EC 1.14.14.5
   Alkanesulfonate + FMNH2 + O2 <=> FMN + Sulfite + RCHO + H2O  (cytosol)
   Genes: pam:PANA_1376

2. Phosphoadenylyl-Sulfate Reductase (Thioredoxin), EC 1.8.4.8
   3-phosphoadenylylsulfate + trdrd <=> Adenosine 3-5-bisphosphate + H+ + Sulfite + trdox  (cytosol)
   Genes: tsl:A3L11_09775

3. hydrogen-sulfide:flavocytochrome c oxidoreductase, EC 1.8.2.3
   H2S + 2 Cytochrome c3+ <=> H+ + S + 2 Cytochrome c2+  (cytosol)
   Genes: mgm:Mmc1_2995